KBase model GCF_000016425.1: One carbon pool by folate
Organism: Salinispora tropica CNB-440
7 reactions and 5 genes.
The model file names no subsystems; reactions are grouped by the subsystem or pathway that their identifiers have in BiGG, VMH, KEGG or MetaCyc, so a group may be only a fragment of its pathway.

- NADP + 5-Methyltetrahydrofolate ⇌ NADPH + H+ + 5-10-Methylenetetrahydrofolate in the cytosol. 5-methyltetrahydrofolate:NADP+ oxidoreductase (EC 1.5.1.20), encoded by metF.
- NADP + 5-10-Methylenetetrahydrofolate ⇌ NADPH + 5-10-Methenyltetrahydrofolate in the cytosol. 5,10-methylenetetrahydrofolate:NADP+ oxidoreductase (EC 1.5.1.5), encoded by STROP_RS19085 and STROP_RS11450.
- H2O + 5-10-Methenyltetrahydrofolate ⇌ H+ + 10-Formyltetrahydrofolate in the cytosol. 5,10-Methenyltetrahydrofolate 5-hydrolase(decyclizing) (EC 3.5.4.9), encoded by STROP_RS19085 and STROP_RS11450.
- NAD + 5-Methyltetrahydrofolate ⇌ NADH + H+ + 5-10-Methylenetetrahydrofolate in the cytosol. 5-methyltetrahydrofolate:NAD+ oxidoreductase (EC 1.5.1.20), encoded by metF.
- ATP + 5-Formyltetrahydrofolate → ADP + Phosphate + 5-10-Methenyltetrahydrofolate in the cytosol. 5-Formyltetrahydrofolate cyclo-ligase (ADP-forming) (EC 6.3.3.2), encoded by STROP_RS03755.
- NADP + Tetrahydrofolate ⇌ NADPH + H+ + Dihydrofolate in the cytosol. 5,6,7,8-Tetrahydrofolate:NADP+ oxidoreductase (EC 1.5.1.3), encoded by STROP_RS15735.
- NADP + Dihydrofolate ⇌ NADPH + H+ + Folate in the cytosol. Dihydrofolate:NADP+ oxidoreductase (EC 1.5.1.3), encoded by STROP_RS15735.

Genes: metF, STROP_RS19085, STROP_RS11450, STROP_RS03755, STROP_RS15735